Inositol phosphate metabolism in an organism or community that the file does not name
Subsystem of SRR9219862.asm1 (Gibbons-Lab/2021_microbiome_course_data), a genome-scale metabolic model of an organism or community that the file does not name. It holds 3 reactions and 3 genes.
The model file names no subsystems; reactions are grouped by the subsystem or pathway that their identifiers have in BiGG, VMH, KEGG or MetaCyc, so a group may be only a fragment of its pathway.

1. Myo Inositol 1 phosphate synthase, EC 5.5.1.4
   D-Glucose 6-phosphate => 1D-myo-Inositol 1-phosphate  (cytosol)
   Genes: k141_1080_120

2. 1D-myo-inositol-3-phosphate lyase (isomerizing), EC 5.5.1.4
   D-Glucose 6-phosphate <=> 1D-myo-Inositol 3-phosphate  (cytosol)

3. 1D-myo-Inositol 3-phosphate phosphohydrolase, EC 3.1.3.25
   H2O + 1D-myo-Inositol 3-phosphate => Myo-Inositol + Phosphate  (cytosol)
   Genes: k141_1080_310 or k141_435_56

Genes: k141_1080_120, k141_1080_310, k141_435_56